EcanceriGB1 (maureencarey/paradigm): Glycoprotein Metabolism
Organism: an organism or community that the file does not name
3 reactions and 2 genes.
The model file names no subsystems; reactions are grouped by the subsystem or pathway that their identifiers have in BiGG, VMH, KEGG or MetaCyc, so a group may be only a fragment of its pathway.

reaction | equation | compartment | EC | gene rule | PMID
Dolichyl phosphate mannose  protein mannosyltransferase  endoplasmic reticular | Dolichyl phosphate D mannose → Dolichol phosphate C15H27O4P + H+ + Mannan | cytoplasm | - | (ECANGB1_1342-t39_1-p1 and ECANGB1_1342-t39_1-p1) or ECANGB1_1342-t39_1-p1 | -
Glycolipid 1 2 alpha D mannosyltransferase  Golgi apparatus | GDP-D-mannose [cytoplasm] + alpha D mannosyl 2 beta D mannosyl diacetylchitobiosyldiphosphodolichol [golgi apparatus] → GDP [cytoplasm] + H+ [cytoplasm] + alpha D mannosyl 3 beta D mannosyl diacetylchitodiphosphodolichol [golgi apparatus] | several | 2.4.1.131 | ECANGB1_2004-t39_1-p1 | -
Glycolipid 1 2 alpha D mannosyltransferase  Golgi apparatus | GDP-D-mannose [cytoplasm] + alpha D mannosyl 3 beta D mannosyl diacetylchitodiphosphodolichol [golgi apparatus] → GDP [cytoplasm] + H+ [cytoplasm] + alpha D Mannosyl 4 beta D mannosyl diacetylchitobiosyldiphosphodolichol [golgi apparatus] | several | 2.4.1.131 | ECANGB1_2004-t39_1-p1 | -